iPC815 (BioModels BIOMD0000001082): Pantothenate and CoA biosynthesis
Organism: an unnamed organism
10 reactions and 10 genes.
The model assigns no subsystems; reactions are grouped by the KEGG pathway of their KEGG reaction, so a group may be only a fragment of its pathway.

reaction | equation | compartment | EC | gene rule | PMID
Aspartate 1-decarboxylase | L-Aspartate + H+ => Beta-Alanine + CO2 | cytosol | 4.1.1.15, 4.1.1.11 | panD [YPO3403] | -
Pantothenate synthase | Beta-Alanine + ATP + (R)-Pantoate => AMP + H+ + (R)-Pantothenate + Diphosphate | cytosol | 6.3.2.1 | panC [YPO3402] | -
Pantothenate kinase | ATP + (R)-Pantothenate => D-4'-Phosphopantothenate + ADP + H+ | cytosol | 2.7.1.33 | coaA [YPO3758] | -
Phosphopantothenate-cysteine ligase | D-4'-Phosphopantothenate + CTP + L-Cysteine => N-((R)-4-Phosphopantothenoyl)-L-cysteine + CMP + H+ + Diphosphate | cytosol | 6.3.2.5 | dfp [YPO0048] | -
Phosphopantothenoylcysteine decarboxylase | N-((R)-4-Phosphopantothenoyl)-L-cysteine + H+ => CO2 + Pantetheine 4'-phosphate | cytosol | 4.1.1.36 | dfp [YPO0048] | -
Pantetheine-phosphate adenylyltransferase | ATP + H+ + Pantetheine 4'-phosphate => Dephospho-CoA + Diphosphate | cytosol | 2.7.7.3 | coaD [YPO0053] | -
Dephospho-CoA kinase | ATP + Dephospho-CoA => ADP + CoA + H+ | cytosol | 2.7.1.24 | coaE [YPO3430] | -
Valine transaminase | 2-Oxoglutarate + L-Valine <=> 3-Methyl-2-oxobutanoate + L-Glutamate | cytosol | 2.6.1.42, 2.6.1.6 | ilvE [YPO3899] | -
3-methyl-2-oxobutanoate hydroxymethyltransferase | 3-Methyl-2-oxobutanoate + H2O + 5,10-Methylenetetrahydrofolate => 2-Dehydropantoate + 5,6,7,8-Tetrahydrofolate | cytosol | 2.1.2.11 | panB [YPO3401] | -
2-dehydropantoate 2-reductase | 2-Dehydropantoate + H+ + NADPH => NADP+ + (R)-Pantoate | cytosol | 1.1.1.169 | apbA [YPO3171] or ilvC [YPO3888] | -

Genes: panD, coaE, apbA, ilvC, panB, panC, coaA, dfp, coaD, ilvE